Pathway: Metabolic pathways - Escherichia coli BL21(DE3) (part 5 of 10)
KEGG pathway ebe01100
Organism: Escherichia coli BL21(DE3) (Prokaryotes > Bacteria > Enterobacteria > Escherichia)
Derived from the reference map by orthology, which does not show that the pathway is active here.

Polyamine biosynthesis, arginine => agmatine => putrescine => spermidine (module M00133, complete in this genome)
(4) S-Adenosylmethioninamine + Putrescine <=> Spermidine. S-Adenosylmethioninamine + Putrescine <=> 5'-Methylthioadenosine + Spermidine (R01920, EC 2.5.1.16). Catalysed by spermidine synthase: speE (B21_00119).

CMP-KDO biosynthesis, ribulose-5P => CMP-KDO (module M00063, complete in this genome)
(1) D-Ribulose 5-phosphate <=> D-Arabinose 5-phosphate. D-Arabinose 5-phosphate <=> D-Ribulose 5-phosphate (R01530, EC 5.3.1.13). Catalysed by arabinose-5-phosphate isomerase: kpsF (B21_02764), kdsD (B21_03013).
(2) D-Arabinose 5-phosphate <=> 3-Deoxy-D-manno-octulosonate 8-phosphate. 3-Deoxy-D-manno-octulosonate 8-phosphate + Orthophosphate <=> Phosphoenolpyruvate + D-Arabinose 5-phosphate + H2O (R03254, EC 2.5.1.55). Catalysed by 2-dehydro-3-deoxyphosphooctonate aldolase (KDO 8-P synthase): kdsA (B21_01200).
(3) 3-Deoxy-D-manno-octulosonate 8-phosphate <=> 3-Deoxy-D-manno-octulosonate. 3-Deoxy-D-manno-octulosonate 8-phosphate + H2O <=> 3-Deoxy-D-manno-octulosonate + Orthophosphate (R03350, EC 3.1.3.45). Catalysed by 3-deoxy-D-manno-octulosonate 8-phosphate phosphatase (KDO 8-P phosphatase): kdsC (B21_03014).
(4) 3-Deoxy-D-manno-octulosonate <=> CMP-3-deoxy-D-manno-octulosonate. CTP + 3-Deoxy-D-manno-octulosonate <=> Diphosphate + CMP-3-deoxy-D-manno-octulosonate (R03351, EC 2.7.7.38). Catalysed by 3-deoxy-manno-octulosonate cytidylyltransferase (CMP-KDO synthetase): kdsB (B21_00929), kpsU (B21_02767).

Assimilatory sulfate reduction, sulfate => H2S (module M00176, complete in this genome)
(1) Sulfate <=> Adenylyl sulfate. ATP + Sulfate <=> Diphosphate + Adenylyl sulfate (R00529, EC 2.7.7.4). Catalysed by sulfate adenylyltransferase subunit 1: cysN (B21_02566); sulfate adenylyltransferase subunit 2: cysD (B21_02567).
(2) Adenylyl sulfate <=> 3'-Phosphoadenylyl sulfate. ATP + Adenylyl sulfate <=> ADP + 3'-Phosphoadenylyl sulfate (R00509, EC 2.7.1.25). Catalysed by adenylylsulfate kinase: cysC (B21_02565).
(3) 3'-Phosphoadenylyl sulfate <=> Sulfite. Thioredoxin + 3'-Phosphoadenylyl sulfate <=> Thioredoxin disulfide + Sulfite + Adenosine 3',5'-bisphosphate (R02021, EC 1.8.4.8). Catalysed by phosphoadenosine phosphosulfate reductase: cysH (B21_02570).
(4) Sulfite <=> Hydrogen sulfide. Hydrogen sulfide + 3 NADP+ + 3 H2O <=> Sulfite + 3 NADPH + 3 H+ (R00858, EC 1.8.1.2). Catalysed by sulfite reductase (NADPH) flavoprotein alpha-component: cysJ (B21_02572); sulfite reductase (NADPH) hemoprotein beta-component: cysI (B21_02571).

Glycine cleavage system (module M00621, complete in this genome)
(1) Glycine + Lipoylprotein <=> [Protein]-S8-aminomethyldihydrolipoyllysine + CO2 (R03425, EC 1.4.4.2). Catalysed by glycine cleavage system P protein (glycine dehydrogenase): gcvP (B21_02698).
(2) [Protein]-S8-aminomethyldihydrolipoyllysine + Tetrahydrofolate <=> Dihydrolipoylprotein + 5,10-Methylenetetrahydrofolate + Ammonia (R04125, EC 2.1.2.10). Catalysed by glycine cleavage system T protein (aminomethyltransferase): gcvT (B21_02700).
(3) Dihydrolipoylprotein <=> Lipoylprotein. Dihydrolipoylprotein + NAD+ <=> Lipoylprotein + NADH + H+ (R03815, EC 1.8.1.4). Catalysed by dihydrolipoyl dehydrogenase: lpd.
(4) From the substrate of step 2: Glycine + Tetrahydrofolate <=> Ammonia + 5,10-Methylenetetrahydrofolate. Glycine + Tetrahydrofolate + NAD+ <=> 5,10-Methylenetetrahydrofolate + Ammonia + CO2 + NADH + H+ (R01221, EC 1.4.1.27). Catalysed by glycine cleavage system P protein (glycine dehydrogenase): gcvP; dihydrolipoyl dehydrogenase: lpd; glycine cleavage system T protein (aminomethyltransferase): gcvT; glycine cleavage system H protein: gcvH (B21_02699).

Leucine biosynthesis, 2-oxoisovalerate => 2-oxoisocaproate (module M00432, complete in this genome)
(1) 3-Methyl-2-oxobutanoic acid + Acetyl-CoA <=> alpha-Isopropylmalate. alpha-Isopropylmalate + CoA <=> Acetyl-CoA + 3-Methyl-2-oxobutanoic acid + H2O (R01213, EC 2.3.3.13). Catalysed by 2-isopropylmalate synthase: leuA (B21_00075).
(2) alpha-Isopropylmalate => (2R,3S)-3-Isopropylmalate. alpha-Isopropylmalate <=> 2-Isopropylmaleate + H2O (R03968, EC 4.2.1.33). Catalysed by 3-isopropylmalate/(R)-2-methylmalate dehydratase large subunit: leuC (B21_00073); 3-isopropylmalate/(R)-2-methylmalate dehydratase small subunit: leuD (B21_00072). Then: (2R,3S)-3-Isopropylmalate <=> 2-Isopropylmaleate + H2O (R04001, EC 4.2.1.33). Catalysed by 3-isopropylmalate/(R)-2-methylmalate dehydratase large subunit: leuC; 3-isopropylmalate/(R)-2-methylmalate dehydratase small subunit: leuD.
(3) (2R,3S)-3-Isopropylmalate <=> 4-Methyl-2-oxopentanoate. (2R,3S)-3-Isopropylmalate + NAD+ <=> (2S)-2-Isopropyl-3-oxosuccinate + NADH + H+ (R04426, EC 1.1.1.85). Catalysed by 3-isopropylmalate dehydrogenase: leuB (B21_00074). Then: 4-Methyl-2-oxopentanoate + CO2 <=> (2S)-2-Isopropyl-3-oxosuccinate (R01652). Non-enzymatic.

Fatty acid biosynthesis, initiation (module M00082, complete in this genome)
(1) Acetyl-CoA <=> Malonyl-CoA. ATP + Acetyl-CoA + HCO3- <=> ADP + Orthophosphate + Malonyl-CoA (R00742, EC 6.4.1.2). Catalysed by acetyl-CoA carboxylase, biotin carboxylase subunit: accC (B21_03065); acetyl-CoA carboxylase carboxyl transferase subunit alpha: accA (B21_00182); acetyl-CoA carboxylase carboxyl transferase subunit beta: accD (B21_02201); acetyl-CoA carboxylase biotin carboxyl carrier protein: accB (B21_03064).
(2) Malonyl-CoA <=> Malonyl-[acyl-carrier protein]. Malonyl-CoA + Acyl-carrier protein <=> CoA + Malonyl-[acyl-carrier protein] (R01626, EC 2.3.1.39). Catalysed by [acyl-carrier-protein] S-malonyltransferase: fabD (B21_01096).
(3) From the substrate of step 1: Acetyl-CoA <=> Acetyl-[acyl-carrier protein]. Reaction R01624. No gene is listed for this step.
(4) Acetyl-[acyl-carrier protein] + Malonyl-[acyl-carrier protein] <=> Acetoacetyl-[acp]. Reaction R04355 (fabB, fabF), as in step 1 of module M00083.
- Alternative to steps 3-4: Acetyl-CoA + Malonyl-[acyl-carrier protein] <=> Acetoacetyl-[acp]. Acetyl-CoA + Malonyl-[acyl-carrier protein] <=> Acetoacetyl-[acp] + CoA + CO2 (R10707, EC 2.3.1.180). Catalysed by 3-oxoacyl-[acyl-carrier-protein] synthase III: fabH (B21_01095).

Pyruvate oxidation, pyruvate => acetyl-CoA (module M00307, complete in this genome)
(1) Pyruvate + Thiamin diphosphate => 2-(alpha-Hydroxyethyl)thiamine diphosphate. Pyruvate + Thiamin diphosphate <=> 2-(alpha-Hydroxyethyl)thiamine diphosphate + CO2 (R00014, EC 1.2.4.1, 2.2.1.6). Catalysed by pyruvate dehydrogenase E1 component: aceE (B21_00112); acetolactate synthase I/II/III large subunit: ilvI, ilvB, ilvG; acetolactate synthase I/III small subunit: ilvH, ilvN; acetolactate synthase II small subunit: ilvM.
(2) 2-(alpha-Hydroxyethyl)thiamine diphosphate + Enzyme N6-(lipoyl)lysine <=> [Dihydrolipoyllysine-residue acetyltransferase] S-acetyldihydrolipoyllysine + Thiamin diphosphate (R03270, EC 1.2.4.1). Catalysed by pyruvate dehydrogenase E1 component: aceE.
(3) [Dihydrolipoyllysine-residue acetyltransferase] S-acetyldihydrolipoyllysine => Acetyl-CoA + Enzyme N6-(dihydrolipoyl)lysine. Acetyl-CoA + Enzyme N6-(dihydrolipoyl)lysine <=> CoA + [Dihydrolipoyllysine-residue acetyltransferase] S-acetyldihydrolipoyllysine (R02569, EC 2.3.1.12). Catalysed by pyruvate dehydrogenase E2 component (dihydrolipoyllysine-residue acetyltransferase): aceF (B21_00113).
- Alternative to steps 1-3: Pyruvate <=> Acetyl-CoA. Pyruvate + CoA + NAD+ <=> Acetyl-CoA + CO2 + NADH + H+ (R00209, EC 1.2.1.104). Catalysed by pyruvate dehydrogenase E1 component: aceE; dihydrolipoyl dehydrogenase: lpd; pyruvate dehydrogenase E2 component (dihydrolipoyllysine-residue acetyltransferase): aceF. Alternatively: 2 Reduced ferredoxin + Acetyl-CoA + CO2 + 2 H+ <=> 2 Oxidized ferredoxin + Pyruvate + CoA (R01196, EC 1.2.7.1). Catalysed by pyruvate-ferredoxin/flavodoxin oxidoreductase: ydbK (B21_01361). Alternatively: Pyruvate + CoA + Oxidized flavodoxin <=> Acetyl-CoA + CO2 + Reduced flavodoxin (R10866, EC 1.2.8.1). Catalysed by pyruvate-ferredoxin/flavodoxin oxidoreductase: ydbK.
(4) Enzyme N6-(dihydrolipoyl)lysine <=> Enzyme N6-(lipoyl)lysine. Reaction R07618 (lpd), as in step 6 of module M00009.

dTDP-L-Rha biosynthesis, Glc-1P => dTDP-L-Rha (module M00793, complete in this genome)
(1) D-Glucose 1-phosphate <=> dTDP-glucose. dTTP + D-Glucose 1-phosphate <=> Diphosphate + dTDP-glucose (R02328, EC 2.7.7.24). Catalysed by glucose-1-phosphate thymidylyltransferase: rffH (B21_03616).
(2) dTDP-glucose <=> dTDP-4-oxo-6-deoxy-D-glucose. dTDP-glucose <=> dTDP-4-oxo-6-deoxy-D-glucose + H2O (R06513, EC 4.2.1.46). Catalysed by dTDP-glucose 4,6-dehydratase: rfbB (B21_01936), rffG (B21_03615).
(3) dTDP-4-oxo-6-deoxy-D-glucose <=> dTDP-4-dehydro-beta-L-rhamnose (R06514, EC 5.1.3.13). Catalysed by dTDP-4-dehydrorhamnose 3,5-epimerase: ybl99 (B21_01933).
(4) dTDP-4-dehydro-beta-L-rhamnose <=> dTDP-L-rhamnose. dTDP-L-rhamnose + NADP+ <=> dTDP-4-dehydro-beta-L-rhamnose + NADPH + H+ (R02777, EC 1.1.1.133). Catalysed by dTDP-4-dehydrorhamnose reductase: rfbD (B21_01935).

Glycogen biosynthesis, glucose-1P => glycogen/starch (module M00854, complete in this genome)
(1) D-Glucose 1-phosphate <=> UDP-glucose. UTP + D-Glucose 1-phosphate <=> Diphosphate + UDP-glucose (R00289, EC 2.7.7.9). Catalysed by UTP--glucose-1-phosphate uridylyltransferase: galU (B21_01222), galF (B21_01937).
(2) UDP-glucose <=> Amylose. Reaction R00292. No gene is listed for this step.
(3) From the substrate of step 1: D-Glucose 1-phosphate <=> ADP-glucose. ATP + D-Glucose 1-phosphate <=> Diphosphate + ADP-glucose (R00948, EC 2.7.7.27). Catalysed by glucose-1-phosphate adenylyltransferase: glgC (B21_03235).
(4) ADP-glucose <=> Amylose. ADP-glucose + Amylose <=> ADP + Amylose (R02421, EC 2.4.1.21). Catalysed by starch synthase: glgA (B21_03234).
(5) Amylose <=> Starch (R02110, EC 2.4.1.18). Catalysed by 1,4-alpha-glucan branching enzyme: glgB (B21_03237).

Lipoic acid biosynthesis, plants and bacteria, octanoyl-ACP => dihydrolipoyl-E2/H (module M00881, complete in this genome)
(1) Octanoyl-[acp] <=> [Lipoyl-carrier protein E2]-N6-octanoyl-L-lysine. Octanoyl-[acp] + Lipoyl-carrier protein E2 <=> [Lipoyl-carrier protein E2]-N6-octanoyl-L-lysine + Acyl-carrier protein (R12427, EC 2.3.1.181). Catalysed by lipoyl(octanoyl) transferase: lipB (B21_00588).
(2) [Lipoyl-carrier protein E2]-N6-octanoyl-L-lysine <=> Enzyme N6-(dihydrolipoyl)lysine. [Lipoyl-carrier protein E2]-N6-octanoyl-L-lysine + [Fe-S] cluster scaffold protein carrying a [4Fe-4S]2+ cluster + 2 S-Adenosyl-L-methionine + 2 Reduced [2Fe-2S] ferredoxin + 8 H+ <=> Enzyme N6-(dihydrolipoyl)lysine + [Fe-S] cluster scaffold protein + 2 Hydrogen sulfide + 4 Fe2+ + 2 L-Methionine + 2 5'-Deoxyadenosine + 2 Oxidized [2Fe-2S] ferredoxin (R12423, EC 2.8.1.8). Catalysed by lipoyl synthase: lipA (B21_00586).
(3) From the substrate of step 1: Octanoyl-[acp] <=> [Glycine cleavage system H]-N6-octanoyl-L-lysine. Octanoyl-[acp] + Glycine cleavage system H <=> [Glycine cleavage system H]-N6-octanoyl-L-lysine + Acyl-carrier protein (R12428, EC 2.3.1.181). Catalysed by lipoyl(octanoyl) transferase: lipB.
(4) [Glycine cleavage system H]-N6-octanoyl-L-lysine <=> Dihydrolipoylprotein. [Glycine cleavage system H]-N6-octanoyl-L-lysine + [Fe-S] cluster scaffold protein carrying a [4Fe-4S]2+ cluster + 2 S-Adenosyl-L-methionine + 2 Reduced [2Fe-2S] ferredoxin + 8 H+ <=> Dihydrolipoylprotein + [Fe-S] cluster scaffold protein + 2 Hydrogen sulfide + 4 Fe2+ + 2 L-Methionine + 2 5'-Deoxyadenosine + 2 Oxidized [2Fe-2S] ferredoxin (R12424, EC 2.8.1.8). Catalysed by lipoyl synthase: lipA.

Guanine ribonucleotide degradation, GMP => Urate (module M00959, complete in this genome)
(1) GMP <=> Guanosine. GMP + H2O <=> Guanosine + Orthophosphate (R01227, EC 3.1.3.5, 3.1.3.-). Catalysed by 5'-nucleotidase: nagD; 5'/3'-nucleotidase: surE; 5'-nucleotidase / UDP-sugar diphosphatase: ushA; GMP/IMP 5'-nucleotidase: yrfG.
(2) Guanosine <=> Guanine. Guanosine + Orthophosphate <=> Guanine + alpha-D-Ribose 1-phosphate (R02147, EC 2.4.2.1). Catalysed by purine-nucleoside phosphorylase: deoD; purine-nucleoside/S-methyl-5'-thioadenosine phosphorylase / adenosine deaminase: yfiH; purine/pyrimidine-nucleoside phosphorylase: yaiE.
(3) Guanine <=> Xanthine. Guanine + H2O <=> Xanthine + Ammonia (R01676, EC 3.5.4.3). Catalysed by guanine deaminase: guaD (B21_02678).
(4) Xanthine <=> Urate. Reaction R02103 (xdhA, yagR, yagS, xdhB, xdhC, yagT), as in step 7 of module M00958.

Thiamine salvage pathway, HMP/HET => TMP (module M00899, complete in this genome)
(1) 5-(2-Hydroxyethyl)-4-methylthiazole <=> 4-Methyl-5-(2-phosphooxyethyl)thiazole. ATP + 5-(2-Hydroxyethyl)-4-methylthiazole <=> ADP + 4-Methyl-5-(2-phosphooxyethyl)thiazole (R04448, EC 2.7.1.50). Catalysed by hydroxyethylthiazole kinase: thiM (B21_01996).
(2) New starting compound: 4-Amino-5-hydroxymethyl-2-methylpyrimidine <=> 4-Amino-2-methyl-5-(phosphooxymethyl)pyrimidine. ATP + 4-Amino-5-hydroxymethyl-2-methylpyrimidine <=> ADP + 4-Amino-2-methyl-5-(phosphooxymethyl)pyrimidine (R03471, EC 2.7.1.49). Catalysed by hydroxymethylpyrimidine/phosphomethylpyrimidine kinase: thiD.
(3) 4-Amino-2-methyl-5-(phosphooxymethyl)pyrimidine <=> 4-Amino-5-hydroxymethyl-2-methylpyrimidine diphosphate. Reaction R04509 (thiD), as in step 7 of module M00127.
(4) 4-Amino-5-hydroxymethyl-2-methylpyrimidine diphosphate + 4-Methyl-5-(2-phosphooxyethyl)thiazole <=> Thiamin monophosphate. 4-Amino-5-hydroxymethyl-2-methylpyrimidine diphosphate + 4-Methyl-5-(2-phosphooxyethyl)thiazole <=> Diphosphate + Thiamin monophosphate (R03223, EC 2.5.1.3). Catalysed by thiamine-phosphate pyrophosphorylase: thiE.

dTDP-D-Fuc4NAc biosynthesis, Glc-1P => dTDP-D-Fuc4NAc (module M01025, complete in this genome)
(1) D-Glucose 1-phosphate <=> dTDP-glucose. Reaction R02328 (rffH), as in step 1 of module M00793.
(2) dTDP-glucose <=> dTDP-4-oxo-6-deoxy-D-glucose. Reaction R06513 (rfbB, rffG), as in step 2 of module M00793.
(3) dTDP-4-oxo-6-deoxy-D-glucose <=> dTDP-4-amino-4,6-dideoxy-D-galactose. dTDP-4-amino-4,6-dideoxy-D-galactose + 2-Oxoglutarate <=> dTDP-4-oxo-6-deoxy-D-glucose + L-Glutamate (R04438, EC 2.6.1.59). Catalysed by dTDP-4-amino-4,6-dideoxygalactose transaminase: rffA (B21_03618).
(4) dTDP-4-amino-4,6-dideoxy-D-galactose <=> dTDP-4-acetamido-4,6-dideoxy-alpha-D-galactose. Acetyl-CoA + dTDP-4-amino-4,6-dideoxy-D-galactose <=> CoA + dTDP-4-acetamido-4,6-dideoxy-alpha-D-galactose (R10142, EC 2.3.1.210). Catalysed by dTDP-4-amino-4,6-dideoxy-D-galactose acyltransferase: rffC (B21_03617).

dTDP-Qui4NAc biosynthesis, Glc-1P => dTDP-Qui4NAc (module M01026, complete in this genome)
(1) D-Glucose 1-phosphate <=> dTDP-glucose. Reaction R02328 (rffH), as in step 1 of module M00793.
(2) dTDP-glucose <=> dTDP-4-oxo-6-deoxy-D-glucose. Reaction R06513 (rfbB, rffG), as in step 2 of module M00793.
(3) dTDP-4-oxo-6-deoxy-D-glucose <=> dTDP-4-amino-4,6-dideoxy-D-glucose. dTDP-4-amino-4,6-dideoxy-D-glucose + 2-Oxoglutarate <=> dTDP-4-oxo-6-deoxy-D-glucose + L-Glutamate (R02773, EC 2.6.1.33). Catalysed by dTDP-4-amino-4,6-dideoxy-D-glucose transaminase: ybl97 (B21_01931).
(4) dTDP-4-amino-4,6-dideoxy-D-glucose <=> dTDP-4-acetamido-4,6-dideoxy-D-glucose. Acetyl-CoA + dTDP-4-amino-4,6-dideoxy-D-glucose <=> CoA + dTDP-4-acetamido-4,6-dideoxy-D-glucose (R10174, EC 2.3.1.209). Catalysed by dTDP-4-amino-4,6-dideoxy-D-glucose acyltransferase: ybl96 (B21_01930).

Serine biosynthesis, glycerate-3P => serine (module M00020, complete in this genome)
(1) 3-Phospho-D-glycerate <=> 3-Phosphonooxypyruvate. 3-Phospho-D-glycerate + NAD+ <=> 3-Phosphonooxypyruvate + NADH + H+ (R01513, EC 1.1.1.95). Catalysed by D-3-phosphoglycerate dehydrogenase / 2-oxoglutarate reductase: serA (B21_02707).
(2) 3-Phosphonooxypyruvate <=> O-Phospho-L-serine. O-Phospho-L-serine + 2-Oxoglutarate <=> 3-Phosphonooxypyruvate + L-Glutamate (R04173, EC 2.6.1.52). Catalysed by phosphoserine aminotransferase: serC.
(3) O-Phospho-L-serine <=> L-Serine. O-Phospho-L-serine + H2O <=> L-Serine + Orthophosphate (R00582, EC 3.1.3.3). Catalysed by phosphoserine phosphatase: serB (B21_04229).

Phenylalanine biosynthesis, chorismate => phenylpyruvate => phenylalanine (module M00024, complete in this genome)
(1) Chorismate <=> Prephenate (R01715, EC 5.4.99.5). Catalysed by chorismate mutase / prephenate dehydratase: pheA (B21_02452); chorismate mutase / prephenate dehydrogenase: tyrA (B21_02453).
(2) Prephenate <=> Phenylpyruvate. Prephenate <=> Phenylpyruvate + H2O + CO2 (R01373, EC 4.2.1.51). Catalysed by chorismate mutase / prephenate dehydratase: pheA.
(3) Phenylpyruvate <=> L-Phenylalanine. L-Phenylalanine + 2-Oxoglutarate <=> Phenylpyruvate + L-Glutamate (R00694, EC 2.6.1.1, 2.6.1.57, 2.6.1.9). Catalysed by aspartate aminotransferase: aspC (B21_00939); histidinol-phosphate aminotransferase: hisC; aromatic-amino-acid transaminase: tyrB (B21_03886).

Tyrosine biosynthesis, chorismate => HPP => tyrosine (module M00025, complete in this genome)
(1) Chorismate <=> Prephenate. Reaction R01715 (pheA, tyrA), as in step 1 of module M00024.
(2) Prephenate <=> 3-(4-Hydroxyphenyl)pyruvate. Prephenate + NAD+ <=> 3-(4-Hydroxyphenyl)pyruvate + CO2 + NADH + H+ (R01728, EC 1.3.1.12). Catalysed by chorismate mutase / prephenate dehydrogenase: tyrA.
(3) 3-(4-Hydroxyphenyl)pyruvate <=> L-Tyrosine. L-Tyrosine + 2-Oxoglutarate <=> 3-(4-Hydroxyphenyl)pyruvate + L-Glutamate (R00734, EC 2.6.1.1, 2.6.1.57, 2.6.1.9). Catalysed by aspartate aminotransferase: aspC; histidinol-phosphate aminotransferase: hisC; aromatic-amino-acid transaminase: tyrB.

Proline biosynthesis, glutamate => proline (module M00015, complete in this genome)
(1) L-Glutamate <=> L-Glutamyl 5-phosphate. ATP + L-Glutamate <=> ADP + L-Glutamyl 5-phosphate (R00239, EC 2.7.2.11). Catalysed by glutamate 5-kinase: proB (B21_00242).
(2) L-Glutamyl 5-phosphate <=> L-Glutamate 5-semialdehyde. L-Glutamate 5-semialdehyde + Orthophosphate + NADP+ <=> L-Glutamyl 5-phosphate + NADPH + H+ (R03313, EC 1.2.1.41). Catalysed by glutamate-5-semialdehyde dehydrogenase: proA (B21_00243).
(3) L-Glutamate 5-semialdehyde <=> (S)-1-Pyrroline-5-carboxylate. L-Glutamate 5-semialdehyde <=> (S)-1-Pyrroline-5-carboxylate + H2O (R03314). Non-enzymatic.
(4) (S)-1-Pyrroline-5-carboxylate <=> L-Proline. L-Proline + NADP+ <=> (S)-1-Pyrroline-5-carboxylate + NADPH + H+ (R01251, EC 1.5.1.2). Catalysed by pyrroline-5-carboxylate reductase: proC (B21_00337).

Betaine biosynthesis, choline => betaine (module M00555, complete in this genome)
(1) Choline <=> Betaine aldehyde. Choline + Acceptor <=> Betaine aldehyde + Reduced acceptor (R01025, EC 1.1.99.1). Catalysed by choline dehydrogenase: betA (B21_00270).
(2) Betaine aldehyde <=> Betaine. Betaine aldehyde + NAD+ + H2O <=> Betaine + NADH + 2 H+ (R02565, EC 1.2.1.8). Catalysed by betaine-aldehyde dehydrogenase: betB (B21_00271). Alternatively: Betaine aldehyde + NADP+ + H2O <=> Betaine + NADPH + 2 H+ (R02566, EC 1.2.1.8). Catalysed by betaine-aldehyde dehydrogenase: betB.

Phosphatidylethanolamine (PE) biosynthesis, PA => PS => PE (module M00093, complete in this genome)
(1) Phosphatidate <=> CDP-diacylglycerol. CTP + Phosphatidate <=> Diphosphate + CDP-diacylglycerol (R01799, EC 2.7.7.41). Catalysed by phosphatidate cytidylyltransferase: cdsA (B21_00172), ynbB (B21_01376).
(2) CDP-diacylglycerol <=> Phosphatidylserine. CDP-diacylglycerol + L-Serine <=> CMP + Phosphatidylserine (R01800, EC 2.7.8.8). Catalysed by CDP-diacylglycerol---serine O-phosphatidyltransferase: pssA (B21_02443).
(3) Phosphatidylserine <=> Phosphatidylethanolamine. Phosphatidylserine <=> Phosphatidylethanolamine + CO2 (R02055, EC 4.1.1.65). Catalysed by phosphatidylserine decarboxylase: psd (B21_03992).

Arginine biosynthesis, ornithine => arginine (module M00844, complete in this genome)
(1) Carbamoyl phosphate + L-Ornithine <=> L-Citrulline. Carbamoyl phosphate + L-Ornithine <=> Orthophosphate + L-Citrulline (R01398, EC 2.1.3.3). Catalysed by ornithine carbamoyltransferase: argI (B21_04084).
(2) L-Citrulline + L-Aspartate <=> N-(L-Arginino)succinate. ATP + L-Citrulline + L-Aspartate <=> AMP + Diphosphate + N-(L-Arginino)succinate (R01954, EC 6.3.4.5). Catalysed by argininosuccinate synthase: argG (B21_02989).
(3) N-(L-Arginino)succinate <=> L-Arginine + Fumarate. N-(L-Arginino)succinate <=> Fumarate + L-Arginine (R01086, EC 4.3.2.1). Catalysed by argininosuccinate lyase: argH (B21_03794).

Sulfoquinovose degradation, sulfoglycolytic Embden-Meyerhof pathway, beta-sulfoquinovose => (S)-DHPS (module M01049, complete in this genome)
(1) 6-Sulfo-beta-D-quinovose <=> 6-Deoxy-6-sulfo-D-fructose (R10765, EC 5.3.1.31). Catalysed by sulfoquinovose isomerase: yihS (B21_03714).
(2) 6-Deoxy-6-sulfo-D-fructose <=> 6-Deoxy-6-sulfo-D-fructose 1-phosphate. ATP + 6-Deoxy-6-sulfo-D-fructose <=> ADP + 6-Deoxy-6-sulfo-D-fructose 1-phosphate (R10970, EC 2.7.1.184). Catalysed by sulfofructose kinase: yihV (B21_03717).
(3) 6-Deoxy-6-sulfo-D-fructose 1-phosphate <=> (2S)-3-Sulfolactaldehyde. 6-Deoxy-6-sulfo-D-fructose 1-phosphate <=> Glycerone phosphate + (2S)-3-Sulfolactaldehyde (R10760, EC 4.1.2.57). Catalysed by sulfofructosephosphate aldolase: yihT (B21_03715).
(4) (2S)-3-Sulfolactaldehyde <=> (2S)-2,3-Dihydroxypropane-1-sulfonate. (2S)-2,3-Dihydroxypropane-1-sulfonate + NAD+ <=> (2S)-3-Sulfolactaldehyde + NADH + H+ (R10719, EC 1.1.1.373). Catalysed by 4-hydroxybutyrate dehydrogenase / sulfolactaldehyde 3-reductase: yihU (B21_03716).

GDP-Man biosynthesis, Fru-6P => GDP-Man (module M01000, complete in this genome)
(1) D-Fructose 6-phosphate <=> D-Mannose 6-phosphate. D-Mannose 6-phosphate <=> D-Fructose 6-phosphate (R00772, EC 5.3.1.8). Catalysed by mannose-6-phosphate isomerase: manA (B21_01572).
(2) D-Mannose 6-phosphate <=> D-Mannose 1-phosphate (R01818, EC 5.4.2.8). Catalysed by phosphomannomutase: ybl87 (B21_01919), cpsG (B21_01943).
(3) D-Mannose 1-phosphate <=> GDP-mannose. GTP + D-Mannose 1-phosphate <=> Diphosphate + GDP-mannose (R00885, EC 2.7.7.13). Catalysed by mannose-1-phosphate guanylyltransferase: ybl88 (B21_01920), cpsB (B21_01944).

Cysteine biosynthesis, serine => cysteine (module M00021, complete in this genome)
(1) L-Serine <=> O-Acetyl-L-serine. L-Serine + Acetyl-CoA <=> O-Acetyl-L-serine + CoA (R00586, EC 2.3.1.30). Catalysed by serine O-acetyltransferase: cysE (B21_03416).
(2) O-Acetyl-L-serine + Hydrogen sulfide <=> L-Cysteine. O-Acetyl-L-serine + Hydrogen sulfide <=> L-Cysteine + Acetate (R00897, EC 2.5.1.47). Catalysed by cysteine synthase: cysK (B21_02275).

C10-C20 isoprenoid biosynthesis, bacteria (module M00364, complete in this genome)
(1) Dimethylallyl diphosphate + Isopentenyl diphosphate <=> Geranyl diphosphate. Dimethylallyl diphosphate + Isopentenyl diphosphate <=> Diphosphate + Geranyl diphosphate (R01658, EC 2.5.1.1). Catalysed by farnesyl diphosphate synthase: ispA (B21_00373).
(2) Geranyl diphosphate + Isopentenyl diphosphate <=> trans,trans-Farnesyl diphosphate. Geranyl diphosphate + Isopentenyl diphosphate <=> Diphosphate + trans,trans-Farnesyl diphosphate (R02003, EC 2.5.1.10). Catalysed by farnesyl diphosphate synthase: ispA.
(3) trans,trans-Farnesyl diphosphate + Isopentenyl diphosphate <=> Geranylgeranyl diphosphate. Reaction R02061. No gene is listed for this step.

Glutathione biosynthesis, glutamate => glutathione (module M00118, complete in this genome)
(1) L-Glutamate <=> gamma-L-Glutamyl-L-cysteine. ATP + L-Glutamate + L-Cysteine <=> ADP + Orthophosphate + gamma-L-Glutamyl-L-cysteine (R00894, EC 6.3.2.2). Catalysed by glutamate---cysteine ligase: gshA (B21_02508); glutamate---cysteine ligase / carboxylate-amine ligase: ybdK (B21_00531).
(2) gamma-L-Glutamyl-L-cysteine <=> Glutathione. ATP + gamma-L-Glutamyl-L-cysteine + Glycine <=> ADP + Orthophosphate + Glutathione (R00497, EC 6.3.2.3). Catalysed by glutathione synthase: gshB (B21_02740).

Phosphate acetyltransferase-acetate kinase pathway, acetyl-CoA => acetate (module M00579, complete in this genome)
(1) Acetyl-CoA <=> Acetyl phosphate. Acetyl-CoA + Orthophosphate <=> CoA + Acetyl phosphate (R00230, EC 2.3.1.8). Catalysed by phosphotransacetylase: eutD (B21_02311); phosphate acetyltransferase: pta (B21_02182).
(2) Acetyl phosphate <=> Acetate. ATP + Acetate <=> ADP + Acetyl phosphate (R00315, EC 2.7.2.1). Catalysed by acetate kinase: ackA (B21_02181).

Glycogen degradation, glycogen => glucose-6P (module M00855, complete in this genome)
(1) Starch <=> D-Glucose 1-phosphate. Starch + Orthophosphate <=> Amylose + D-Glucose 1-phosphate (R02111, EC 2.4.1.1). Catalysed by glycogen phosphorylase: malP (B21_03221), glgP (B21_03233); 4-alpha-glucanotransferase: malQ (B21_03220); glycogen debranching enzyme: glgX (B21_03236).
(2) D-Glucose 1-phosphate <=> D-Glucose 6-phosphate (R08639, EC 5.4.2.2). Catalysed by phosphoglucomutase: pgm (B21_00636).

Proline degradation, proline => glutamate (module M00970, complete in this genome)
(1) L-Proline <=> (S)-1-Pyrroline-5-carboxylate. L-Proline + Quinone <=> (S)-1-Pyrroline-5-carboxylate + Hydroquinone (R01253, EC 1.5.5.2). Catalysed by RHH-type transcriptional regulator, proline utilization regulon repressor / proline dehydrogenase / delta 1-pyrroline-5-carboxylate dehydrogenase: putA (B21_01024).
(2) (S)-1-Pyrroline-5-carboxylate <=> L-Glutamate 5-semialdehyde. L-Glutamate 5-semialdehyde <=> (S)-1-Pyrroline-5-carboxylate + H2O (R03314). Non-enzymatic.
(3) L-Glutamate 5-semialdehyde <=> L-Glutamate. L-Glutamate 5-semialdehyde + NADP+ + H2O <=> L-Glutamate + NADPH + H+ (R13148, EC 1.2.1.88). Catalysed by RHH-type transcriptional regulator, proline utilization regulon repressor / proline dehydrogenase / delta 1-pyrroline-5-carboxylate dehydrogenase: putA.

GDP-L-Fuc biosynthesis, GDP-Man => GDP-L-Fuc (module M01016, complete in this genome)
(1) GDP-mannose <=> GDP-4-dehydro-6-deoxy-D-mannose. GDP-mannose <=> GDP-4-dehydro-6-deoxy-D-mannose + H2O (R00888, EC 4.2.1.47). Catalysed by GDPmannose 4,6-dehydratase: gmd (B21_01948).
(2) GDP-4-dehydro-6-deoxy-D-mannose <=> GDP-L-fucose. GDP-L-fucose + NADP+ <=> GDP-4-dehydro-6-deoxy-D-mannose + NADPH + H+ (R05692, EC 1.1.1.271). Catalysed by GDP-L-fucose synthase: fcl (B21_01947).

UDP-ManNAcA biosynthesis, UDP-GlcNAc => UDP-ManNAcA (module M01014, complete in this genome)
(1) UDP-N-acetyl-alpha-D-glucosamine <=> UDP-N-acetyl-D-mannosamine (R00420, EC 5.1.3.14). Catalysed by UDP-N-acetylglucosamine 2-epimerase (non-hydrolysing): rffE (B21_03613).
(2) UDP-N-acetyl-D-mannosamine <=> UDP-N-acetyl-D-mannosaminouronate. UDP-N-acetyl-D-mannosamine + 2 NAD+ + H2O <=> UDP-N-acetyl-D-mannosaminouronate + 2 NADH + 2 H+ (R03317, EC 1.1.1.336). Catalysed by UDP-N-acetyl-D-mannosaminuronic acid dehydrogenase: rffD (B21_03614).

Reductive pentose phosphate cycle (Calvin cycle) (module M00165, partly present)
(1) CO2 + D-Ribulose 1,5-bisphosphate <=> 3-Phospho-D-glycerate. Reaction R00024. No gene is listed for this step.
(2) 3-Phospho-D-glycerate <=> 3-Phospho-D-glyceroyl phosphate. Reaction R01512 (pgk), as in step 7 of module M00001.
(3) 3-Phospho-D-glyceroyl phosphate <=> D-Glyceraldehyde 3-phosphate. Reaction R01061 (gapC, gapA), as in step 6 of module M00001.
(4) D-Glyceraldehyde 3-phosphate <=> Glycerone phosphate. Reaction R01015 (tpiA), as in step 5 of module M00001.
(5) D-Glyceraldehyde 3-phosphate + Glycerone phosphate <=> D-Fructose 1,6-bisphosphate. Reaction R01068 (fbaA, fbaB), as in step 4 of module M00001.
(6) D-Fructose 1,6-bisphosphate <=> D-Fructose 6-phosphate. Reaction R00762 (yggF, glpX, fbp), as in step 8 of module M00003.
(7) D-Fructose 6-phosphate + D-Glyceraldehyde 3-phosphate <=> D-Erythrose 4-phosphate + D-Xylulose 5-phosphate. Reaction R01067 (tktB, tktA), as in step 1 of module M00007.
(8) D-Erythrose 4-phosphate + Glycerone phosphate <=> Sedoheptulose 1,7-bisphosphate. Sedoheptulose 1,7-bisphosphate <=> Glycerone phosphate + D-Erythrose 4-phosphate (R01829, EC 4.1.2.13). Catalysed by fructose-bisphosphate aldolase, class II: fbaA; fructose-bisphosphate aldolase, class I: fbaB.
(9) From the product of step 7: D-Erythrose 4-phosphate + D-Fructose 6-phosphate <=> Sedoheptulose 7-phosphate + D-Glyceraldehyde 3-phosphate. Reaction R08575 (talB, talA), as in step 2 of module M00007.
(10) From the product of step 8: Sedoheptulose 1,7-bisphosphate <=> Sedoheptulose 7-phosphate. Reaction R01845. No gene is listed for this step.
(11) Sedoheptulose 7-phosphate + D-Glyceraldehyde 3-phosphate <=> D-Ribose 5-phosphate + D-Xylulose 5-phosphate. Reaction R01641 (tktB, tktA), as in step 3 of module M00007.
(12) D-Ribose 5-phosphate <=> D-Ribulose 5-phosphate. Reaction R01056 (rpiA, rpiB), as in step 5 of module M00007.
(13) From the product of step 11: D-Xylulose 5-phosphate <=> D-Ribulose 5-phosphate. Reaction R01529 (rpe), as in step 4 of module M00007.
(14) D-Ribulose 5-phosphate <=> D-Ribulose 1,5-bisphosphate. ATP + D-Ribulose 5-phosphate <=> ADP + D-Ribulose 1,5-bisphosphate (R01523, EC 2.7.1.19). Catalysed by phosphoribulokinase: prkB (B21_03158).

Pentose phosphate pathway (Pentose phosphate cycle) (module M00004, partly present)
(1) beta-D-Glucose 6-phosphate <=> D-Glucono-1,5-lactone 6-phosphate. beta-D-Glucose 6-phosphate + NADP+ <=> D-Glucono-1,5-lactone 6-phosphate + NADPH + H+ (R02736, EC 1.1.1.363, 1.1.1.49). Catalysed by glucose-6-phosphate 1-dehydrogenase: zwf (B21_01811). Alternatively: beta-D-Glucose 6-phosphate + NAD+ <=> D-Glucono-1,5-lactone 6-phosphate + NADH + H+ (R10907, EC 1.1.1.363). Catalysed by glucose-6-phosphate 1-dehydrogenase: zwf.
(2) D-Glucono-1,5-lactone 6-phosphate <=> 6-Phospho-D-gluconate. Reaction R02035. No gene is listed for this step.
(3) 6-Phospho-D-gluconate <=> D-Ribulose 5-phosphate. 6-Phospho-D-gluconate + NADP+ <=> D-Ribulose 5-phosphate + CO2 + NADPH + H+ (R01528, EC 1.1.1.44). Catalysed by 6-phosphogluconate dehydrogenase: gnd (B21_01917). Alternatively: 6-Phospho-D-gluconate + NAD+ <=> D-Ribulose 5-phosphate + CO2 + NADH + H+ (R10221, EC 1.1.1.343). Catalysed by 6-phosphogluconate dehydrogenase: gnd.
(4) D-Ribulose 5-phosphate <=> D-Xylulose 5-phosphate. Reaction R01529 (rpe), as in step 4 of module M00007.
(5) From the product of step 3: D-Ribulose 5-phosphate <=> D-Ribose 5-phosphate. Reaction R01056 (rpiA, rpiB), as in step 5 of module M00007.
(6) D-Ribose 5-phosphate + D-Xylulose 5-phosphate <=> Sedoheptulose 7-phosphate + D-Glyceraldehyde 3-phosphate. Reaction R01641 (tktB, tktA), as in step 3 of module M00007.
(7) Sedoheptulose 7-phosphate + D-Glyceraldehyde 3-phosphate <=> D-Erythrose 4-phosphate + D-Fructose 6-phosphate. Reaction R08575 (talB, talA), as in step 2 of module M00007.
(8) D-Erythrose 4-phosphate + D-Xylulose 5-phosphate <=> D-Fructose 6-phosphate + D-Glyceraldehyde 3-phosphate. Reaction R01067 (tktB, tktA), as in step 1 of module M00007.
